Path2Models BMID000000141568: Cysteine and methionine metabolism
Organism: Gluconacetobacter diazotrophicus (strain ATCC 49037 / DSM 5601 / PAl5)
44 reactions and 56 genes.
The model assigns no subsystems; reactions are grouped by the KEGG pathway of their KEGG reaction, so a group may be only a fragment of its pathway. Arrows are two-way because the pipeline did not curate directions.

- ATP + L-aspartate(1-) ⇌ 4-phosphonato-L-aspartic acid(2-) + ADP in the intracellular. ATP:L-aspartate 4-phosphotransferase (EC 2.7.2.4), encoded by GDI_1909 or MetaCyc_GJPS_1946_MONOMER. KEGG R00480.
- H(+) + 4-phosphonato-L-aspartic acid(2-) + NADPH ⇌ L-aspartate 4-semialdehyde + NADP(+) + phosphate in the intracellular. L-Aspartate-4-semialdehyde:NADP+ oxidoreductase (phosphorylating) (EC 1.2.1.11), encoded by GDI_1407 or MetaCyc_GJPS_1430_MONOMER. KEGG R02291.
- H(+) + NADH(2-) + L-aspartate 4-semialdehyde ⇌ L-homoserine zwitterion + NAD(+) in the intracellular. L-Homoserine:NAD+ oxidoreductase (EC 1.1.1.3), encoded by GDI_1033. KEGG R01773.
- H(+) + L-aspartate 4-semialdehyde + NADPH ⇌ L-homoserine zwitterion + NADP(+) in the intracellular. L-homoserine:NADP+ oxidoreductase (EC 1.1.1.3), encoded by GDI_1033 or MetaCyc_GJPS_1051_MONOMER. KEGG R01775.
- CoA + O-acetyl-L-homoserine zwitterion ⇌ acetyl-CoA(4-) + L-homoserine zwitterion in the intracellular. Acetyl-CoA:L-homoserine O-acetyltransferase (EC 2.3.1.31), encoded by GDI_3228 or MetaCyc_GJPS_3287_MONOMER. KEGG R01776.
- CoA + O-acetyl-L-serine zwitterion ⇌ acetyl-CoA(4-) + L-serine in the intracellular. acetyl-CoA:L-serine O-acetyltransferase (EC 2.3.1.30), encoded by GDI_2349 or GDI_2646 or MetaCyc_GJPS_2390_MONOMER or MetaCyc_GJPS_2687_MONOMER. KEGG R00586.
- 2-aminoacrylic acid + H2O ⇌ L-serine in the intracellular. L-Serine hydro-lyase (EC 4.3.1.17), encoded by GDI_1497. KEGG R00590.
- H2O + L-cystathionine dizwitterion ⇌ homocysteine zwitterion + L-serine in the intracellular. L-serine hydro-lyase (adding homocysteine; L-cystathionine-forming) (EC 4.2.1.22), encoded by MetaCyc_GJPS_747_MONOMER or MetaCyc_GJPS_1504_MONOMER or MetaCyc_GJPS_2499_MONOMER. KEGG R01290.
- O-succinyl-L-homoserinate(1-) + hydrogen sulfide ⇌ homocysteine zwitterion + succinate(2-) in the intracellular. O4-succinyl-L-homoserine:hydrogen sulfide S-(3-amino-3-carboxypropyl)transferase (EC 2.5.1.-, 2.5.1.48, 4.2.99.9), encoded by GDI_0780. KEGG R01288.
- L-methionine zwitterion + (6S)-5,6,7,8-tetrahydrofolate ⇌ homocysteine zwitterion + 5-methyltetrahydrofolate(2-) in the intracellular. 5-Methyltetrahydrofolate:L-homocysteine S-methyltransferase (EC 2.1.1.13, 2.1.1.14), encoded by GDI_3502 or GDI_2572 or MetaCyc_GJPS_3562_MONOMER. KEGG R00946.
- H2O + L-cystathionine dizwitterion ⇌ homocysteine zwitterion + NH4(+) + pyruvate in the intracellular. L-cystathionine L-homocysteine-lyase (deaminating; pyruvate-forming) (EC 4.4.1.8), encoded by GDI_1969 or MetaCyc_GJPS_2006_MONOMER. KEGG R01286.
- homocysteine zwitterion + 5-methyltetrahydropteroyltri-L-glutamate(4-) ⇌ tetrahydropteroyltri-L-glutamate(4-) + L-methionine zwitterion in the intracellular. 5-Methyltetrahydropteroyltri-L-glutamate:L-homocysteine S-methyltransferase (EC 2.1.1.14), encoded by GDI_2572 or GDI_3502 or MetaCyc_GJPS_2613_MONOMER or MetaCyc_GJPS_3562_MONOMER. KEGG R04405.
- H2O + ATP + L-methionine zwitterion ⇌ diphosphate(3-) + S-adenosyl-L-methionine + phosphate in the intracellular. ATP:L-methionine S-adenosyltransferase (EC 2.5.1.6), encoded by GDI_1259 or MetaCyc_GJPS_1281_MONOMER. KEGG R00177.
- H(+) + S-adenosyl-L-methionine ⇌ CO(2) + S-adenosylmethioninaminium in the intracellular. S-adenosyl-L-methionine carboxy-lyase [(5-deoxy-5-adenosyl)(3-aminopropyl)methylsulfonium-forming] (EC 4.1.1.50), encoded by GDI_2320 or MetaCyc_GJPS_2360_MONOMER. KEGG R00178.
- H(+) + spermidine(3+) + 5'-S-methyl-5'-thioadenosine ⇌ putrescine + S-adenosylmethioninaminium in the intracellular. S-adenosylmethioninamine:putrescine 3-aminopropyltransferase (EC 2.5.1.16), encoded by GDI_2319 or MetaCyc_GJPS_481_MONOMER or MetaCyc_GJPS_2359_MONOMER. KEGG R01920.
- H(+) + 5'-S-methyl-5'-thioadenosine + spermine(4+) ⇌ spermidine(3+) + S-adenosylmethioninaminium in the intracellular. S-adenosylmethioninamine:spermidine 3-aminopropyltransferase (EC 2.5.1.16, 2.5.1.22), encoded by GDI_2319 or MetaCyc_GJPS_2359_MONOMER. KEGG R02869.
- H(+) + a DNA 5-methylcytosine + S-adenosyl-L-homocysteine ⇌ DNA-Cytosines + S-adenosyl-L-methionine in the intracellular. S-Adenosyl-L-methionine:DNA (cytosine-5-)-methyltransferase (EC 2.1.1.37), encoded by GDI_3575 or GDI_3776 or MetaCyc_GJPS_3421_MONOMER. KEGG R04858.
- H(+) + S-adenosyl-L-homocysteine + L-methionine zwitterion ⇌ homocysteine zwitterion + S-adenosyl-L-methionine in the intracellular. S-Adenosyl-L-methionine:L-homocysteine S-methyltransferase (EC 2.1.1.-, 2.1.1.10), encoded by GDI_2572 or GDI_3502. KEGG R00650.
- S-adenosyl-L-homocysteine + H2O ⇌ homocysteine zwitterion + adenosine in the intracellular. S-Adenosyl-L-homocysteine hydrolase (EC 3.3.1.1), encoded by GDI_1429 or MetaCyc_GJPS_1452_MONOMER. KEGG R00192.
- homocysteine zwitterion + betaine ⇌ N,N-dimethylglycine zwitterion + L-methionine zwitterion in the intracellular. Trimethylaminoacetate:L-homosysteine S-methyltransferase (EC 2.1.1.5), encoded by GDI_2572 or GDI_3502. KEGG R02821.
- homocysteine zwitterion + (S)-4,5-dihydroxypentane-2,3-dione ⇌ S-(5-deoxy-D-ribos-5-yl)-L-homocysteine zwitterion in the intracellular. S-(5-deoxy-D-ribos-5-yl)-L-homocysteine homocysteine-lyase [(4S)-4,5-dihydroxypentan-2,3-dione-forming] (EC 4.4.1.21), no gene assigned. KEGG R01291.
- adenine + S-(5-deoxy-D-ribos-5-yl)-L-homocysteine zwitterion ⇌ S-adenosyl-L-homocysteine + H2O in the intracellular. S-Adenosyl-L-homocysteine homocysteinylribohydrolase (EC 3.2.2.9), no gene assigned. KEGG R00194.
- O-acetyl-L-homoserine zwitterion + hydrogen sulfide ⇌ homocysteine zwitterion + acetate in the intracellular. O-acetyl-L-homoserine:hydrogen sulfide S-(3-amino-3-carboxypropyl)transferase (EC 2.5.1.49, 4.2.99.10, 4.2.99.8), encoded by MetaCyc_GJPS_3562_MONOMER. KEGG R01287.
- acetate + L-cysteine zwitterion ⇌ O-acetyl-L-serine zwitterion + hydrogen sulfide in the intracellular. O3-acetyl-L-serine:hydrogen-sulfide 2-amino-2-carboxyethyltransferase (EC 2.5.1.47, 2.5.1.49, 2.5.1.65, 4.2.99.8), encoded by GDI_0737 or GDI_1480 or MetaCyc_GJPS_747_MONOMER or MetaCyc_GJPS_1504_MONOMER. KEGG R00897.
- H(+) + S-sulfo-L-cysteine + acetate ⇌ trioxidosulfanidosulfate(1-) + O-acetyl-L-serine zwitterion in the intracellular. O3-Acetyl-L-serine acetate-lyase (adding hydrogen sulfide) (EC 2.5.1.47, 2.5.1.48), encoded by MetaCyc_GJPS_747_MONOMER or MetaCyc_GJPS_1504_MONOMER. KEGG R03132.
- pyruvate + trioxidosulfanidosulfate(1-) ⇌ 3-mercaptopyruvate + HSO(3)(-) in the intracellular. 3-Mercaptopyruvate:cyanide sulfurtransferase (EC 2.8.1.2), encoded by GDI_1968. KEGG R03105.
- 2-oxoglutarate + L-cysteine zwitterion ⇌ 3-mercaptopyruvate + glutamate(1-) in the intracellular. L-cysteine:2-oxoglutarate aminotransferase (EC 2.6.1.1), encoded by GDI_3125 or GDI_3126. KEGG R00896.
- 2-oxoglutarate + L-cysteine zwitterion ⇌ 3-mercaptopyruvate + L-glutamate in the intracellular. L-Cysteine:2-oxoglutarate aminotransferase (EC 2.6.1.1, 2.6.1.3), encoded by GDI_3125 or GDI_3126. KEGG R00895.
- 2-oxoglutarate + L-cysteate(1-) ⇌ 3-sulfonatopyruvate(2-) + L-glutamate in the intracellular. L-cysteate:2-oxoglutarate aminotransferase (EC 2.6.1.1), encoded by GDI_3125 or GDI_3126 or MetaCyc_GJPS_615_MONOMER or MetaCyc_GJPS_3007_MONOMER or MetaCyc_GJPS_3179_MONOMER or MetaCyc_GJPS_3180_MONOMER. KEGG R02433.
- 2-oxoglutarate + 3-sulfino-L-alanine ⇌ 3-sulfinyl-pyruvate + L-glutamate in the intracellular. 3-sulfino-L-alanine:2-oxoglutarate aminotransferase (EC 2.6.1.-, 2.6.1.1), encoded by GDI_3125 or GDI_3126. KEGG R02619.
- H2O + L-cysteine zwitterion ⇌ H(+) + NH4(+) + pyruvate + hydrogen sulfide in the intracellular. L-Cysteine hydrogen-sulfide-lyase (deaminating; pyruvate-forming) (EC 4.1.99.1, 4.4.1.1, 4.4.1.8), encoded by GDI_1969. KEGG R00782.
- H2O + L-cystine zwitterion ⇌ NH4(+) + pyruvate + 3-disulfanyl-L-alanine zwitterion in the intracellular. L-Cystine L-Cysteine-lyase (deaminating) (EC 4.4.1.1, 4.4.1.8), encoded by GDI_1969. KEGG R02408.
- H2O + L-cystathionine dizwitterion ⇌ NH4(+) + 2-oxobutanoate + L-cysteine zwitterion in the intracellular. L-cystathionine cysteine-lyase (deaminating; 2-oxobutanoate-forming) (EC 4.4.1.1), encoded by MetaCyc_GJPS_1504_MONOMER. KEGG R01001.
- H(+) + H2O + O-succinyl-L-homoserinate(1-) ⇌ 2 H(+) + NH4(+) + 2-oxobutanoate + succinate(2-) in the intracellular. O-Succinyl-L-homoserine succinate-lyase (deaminating; 2-oxobutanoate-forming) (EC 2.5.1.48, 4.2.99.9), encoded by MetaCyc_GJPS_790_MONOMER. KEGG R00999.
- H(+) + succinate(2-) + L-cystathionine dizwitterion ⇌ L-cysteine zwitterion + O-succinyl-L-homoserinate(1-) in the intracellular. O-Succinyl-L-homoserine succinate-lyase (adding cysteine) (EC 2.5.1.48, 4.2.99.9), encoded by MetaCyc_GJPS_790_MONOMER. KEGG R03260.
- H(+) + acetate + L-cystathionine dizwitterion ⇌ L-cysteine zwitterion + O-acetyl-L-homoserine zwitterion in the intracellular. O-Acetyl-L-homoserine succinate-lyase (adding cysteine) (EC 2.5.1.48, 2.5.1.49, 4.2.99.9), encoded by MetaCyc_GJPS_790_MONOMER. KEGG R03217.
- H2O + 5-(methylsulfanyl)-2,3-dioxopentyl phosphate(2-) ⇌ S-methyl-5-thio-D-ribulose 1-phosphate(2-) in the intracellular. S-methyl-5-thio-D-ribulose-1-phosphate hydro-lyase (EC 4.2.1.109), encoded by GDI_0585 or MetaCyc_GJPS_593_MONOMER. KEGG R07392.
- S-methyl-5-thio-alpha-D-ribose 1-phosphate(2-) ⇌ S-methyl-5-thio-D-ribulose 1-phosphate(2-) in the intracellular. 5-Methylthio-5-deoxy-D-ribose-1-phosphate ketol-isomerase (EC 5.3.1.23), encoded by GDI_2233 or MetaCyc_GJPS_2271_MONOMER. KEGG R04420.
- H(+) + S-methyl-5-thio-alpha-D-ribose 1-phosphate(2-) + ADP ⇌ ATP + 5-S-methyl-5-thio-alpha-D-ribofuranose in the intracellular. ATP:S5-methyl-5-thio-D-ribose 1-phosphotransferase (EC 2.7.1.100), encoded by GDI_3122 or MetaCyc_GJPS_3176_MONOMER. KEGG R04143.
- adenine + 5-S-methyl-5-thio-alpha-D-ribofuranose ⇌ 5'-S-methyl-5'-thioadenosine + H2O in the intracellular. Methylthioadenosine methylthioribohydrolase (EC 3.2.2.16, 3.2.2.9), no gene assigned. KEGG R01401.
- adenine + S-methyl-5-thio-alpha-D-ribose 1-phosphate(2-) ⇌ 5'-S-methyl-5'-thioadenosine + phosphate in the intracellular. S-methyl-5'-thioadenosine:phosphate S-methyl-5-thio-alpha-D-ribosyl-transferase (EC 2.4.2.28), encoded by GDI_2055 or MetaCyc_GJPS_2092_MONOMER. KEGG R01402.
- H2O + 5-(methylsulfanyl)-2,3-dioxopentyl phosphate(2-) ⇌ H(+) + 1,2-dihydroxy-3-keto-5-methylthiopentene + phosphate in the intracellular. 2-hydroxy-5-(methylthio)-3-oxopent-1-enyl phosphate phosphohydrolase (EC 3.1.3.77, 3.1.3.87), encoded by GDI_0587 or MetaCyc_GJPS_595_MONOMER. KEGG R07394, R07395.
- H(+) + 4-methylthio-2-oxobutanoate + formate ⇌ dioxygen + 1,2-dihydroxy-3-keto-5-methylthiopentene in the intracellular. 1,2-dihydroxy-5-(methylthio)pent-1-en-3-one:oxygen oxidoreductase (formate-forming) (EC 1.13.11.54), encoded by GDI_0586. KEGG R07364.
- H(+) + dioxygen + 1,2-dihydroxy-3-keto-5-methylthiopentene ⇌ H(+) + 3-(methylthio)propionate + carbon monoxide(1+) + formate in the intracellular. 1,2-dihydroxy-5-(methylthio)pent-1-en-3-one:oxygen oxidoreductase (formate- and CO-forming) (EC 1.13.11.53), encoded by GDI_0586. KEGG R07363.